pyruvate fermentation to acetone in an organism or community that the file does not name
Subsystem of GCA_029023865.1 (dienerlab/2026_strain_course), a genome-scale metabolic model of an organism or community that the file does not name. It holds 21 reactions and 2 genes.

reaction | equation | compartment | EC | gene rule | PMID
Succinyl-CoA:acetyl-CoA C-acyltransferase | CoA + 3-Oxoadipyl-CoA -> Acetyl-CoA + Succinyl-CoA | cytosol | 2.3.1.16, 2.3.1.9 | CP118969_1_609 or CP118969_1_855 | -
Acetyl-CoA:acetyl-CoA C-acetyltransferase | 2 Acetyl-CoA <-> CoA + Acetoacetyl-CoA | cytosol | 2.3.1.16, 2.3.1.9 | CP118969_1_609 or CP118969_1_855 | -
acetyl-CoA:propanoyl-CoA 2-C-acetyltransferase | Acetyl-CoA + Propionyl-CoA <-> CoA + 2-Methylacetoacetyl-CoA | cytosol | 2.3.1.16, 2.3.1.9 | CP118969_1_609 or CP118969_1_855 | -
butanoyl-CoA:acetyl-CoA C-butanoyltransferase | Acetyl-CoA + Butyryl-CoA <-> CoA + 3-Oxohexanoyl-CoA | cytosol | 2.3.1.16, 2.3.1.9 | CP118969_1_609 or CP118969_1_855 | -
Octanoyl-CoA:acetyl-CoA C-acyltransferase | Acetyl-CoA + Octanoyl-CoA <-> CoA + 3-Oxodecanoyl-CoA | cytosol | 2.3.1.16, 2.3.1.9 | CP118969_1_609 or CP118969_1_855 | -
myristoyl-CoA:acetylCoA C-myristoyltransferase | Acetyl-CoA + Myristoyl-CoA <-> CoA + 3-Oxopalmitoyl-CoA | cytosol | 2.3.1.16, 2.3.1.9 | CP118969_1_609 or CP118969_1_855 | -
Decanoyl-CoA:acetyl-CoA C-acyltransferase | Acetyl-CoA + Decanoyl-CoA <-> CoA + 3-Oxododecanoyl-CoA | cytosol | 2.3.1.16, 2.3.1.9 | CP118969_1_609 or CP118969_1_855 | -
Hexanoyl-CoA:acetyl-CoA C-acyltransferase | Acetyl-CoA + Hexanoyl-CoA <-> CoA + 3-Oxooctanoyl-CoA | cytosol | 2.3.1.16, 2.3.1.9 | CP118969_1_609 or CP118969_1_855 | -
rxn03796 | CoA + Benzoyl acetyl-CoA <-> H+ + Acetyl-CoA + Benzoyl-CoA | cytosol | 2.3.1.16, 2.3.1.9 | CP118969_1_609 or CP118969_1_855 | -
Acyl-CoA:acetyl-CoA C-acyltransferase | Acetyl-CoA + Acyl-CoA <-> CoA + 3-Oxoacyl-CoA | cytosol | 2.3.1.16, 2.3.1.9 | CP118969_1_609 or CP118969_1_855 | -
pyruvate ferredoxin oxidoreductase | H+ + CO2 + Acetyl-CoA + 2 Reducedferredoxin <-> Pyruvate + CoA + 2 Oxidizedferredoxin | cytosol | 1.2.7.1 | - | -
Lauroyl-CoA:acetyl-CoA C-acyltransferase | Acetyl-CoA + Lauroyl-CoA <-> CoA + 3-Oxotetradecanoyl-CoA | cytosol | 2.3.1.16, 2.3.1.9 | CP118969_1_609 or CP118969_1_855 | -
rxn07681 | Acetyl-CoA + OPC6-CoA <-> CoA + 3-Oxo-OPC8-CoA | cytosol | 2.3.1.16, 2.3.1.9 | CP118969_1_609 or CP118969_1_855 | -
rxn07685 | Acetyl-CoA + OPC4-CoA <-> CoA + 3-Oxo-OPC6-CoA | cytosol | 2.3.1.16, 2.3.1.9 | CP118969_1_609 or CP118969_1_855 | -
rxn07689 | Acetyl-CoA + (+)-7-Isojasmonic acid CoA <-> CoA + 3-Oxo-OPC4-CoA | cytosol | 2.3.1.16, 2.3.1.9 | CP118969_1_609 or CP118969_1_855 | -
rxn07727 | Acetyl-CoA + (4Z,7Z,10Z,13Z,16Z,19Z)-Docosahexaenoyl-CoA <-> CoA + (6Z,9Z,12Z,15Z,18Z,21Z)-3-Oxotetracosahexa-6,9,12,15,18,21-enoyl-CoA | cytosol | 2.3.1.16, 2.3.1.9 | CP118969_1_609 or CP118969_1_855 | -
rxn07743 | Acetyl-CoA + (4Z,7Z,10Z,13Z,16Z)-Docosapentaenoyl-CoA <-> CoA + (6Z,9Z,12Z,15Z,18Z)-3-Oxotetracosapenta-6,9,12,15,18-enoyl-CoA | cytosol | 2.3.1.16, 2.3.1.9 | CP118969_1_609 or CP118969_1_855 | -
7-methyl-3-oxo-6-octenoyl-CoA:acetyl-CoA C-acyltransferase | CoA + 7-Methyl-3-oxo-6-octenoyl-CoA <-> Acetyl-CoA + 5-Methylhex-4-enoyl-CoA | cytosol | 2.3.1.16, 2.3.1.9 | CP118969_1_609 or CP118969_1_855 | -
3-methylcrotonyl-CoA:acetyl-CoA C-acyltransferase | CoA + 5-Methyl-3-oxo-4-hexenoyl-CoA <-> H+ + Acetyl-CoA + Dimethylacryloyl-CoA | cytosol | 2.3.1.16, 2.3.1.9 | CP118969_1_609 or CP118969_1_855 | -
acetyl-CoA C-acyltransferase, putative / 3-ketoacyl-CoA thiolase, putative | CoA + 3alpha,7alpha-Dihydroxy-5beta-24-oxocholestanoyl-CoA -> Propionyl-CoA + Chenodeoxyglycocholoyl-CoA | cytosol | 2.3.1.16, 2.3.1.9 | CP118969_1_609 or CP118969_1_855 | -
3-ketoacyl-CoA thiolase | CoA + 3-Oxostearoyl-CoA -> H+ + Acetyl-CoA + Palmitoyl-CoA | cytosol | 2.3.1.16, 2.3.1.9 | CP118969_1_609 or CP118969_1_855 | -

Genes: CP118969_1_609, CP118969_1_855